ROS detoxification in Escherichia coli KTE101
Subsystem of AGORA2 Escherichia coli KTE101, a genome-scale metabolic model of Escherichia coli KTE101, version 2.01. It holds 3 reactions and 9 genes.

- 2 proton + 2 superoxide => Hydrogen peroxide + O2 in the cytosol. Superoxide Dismutase (EC 1.15.1.1), encoded by A1WM_RS09210 or (A1WM_RS20610 or WP_000007283.1) or A1WM_RS20660 or WP_001297064.1 or WP_001296937.1.
- Hydrogen peroxide + Reduced thioredoxin => 2 Water + Oxidized thioredoxin in the cytosol. hydrogen peroxide reductase (thioredoxin) (EC 1.11.1.7), encoded by A1WM_RS09840.
- 2 Hydrogen peroxide => 2 Water + O2 in the cytosol. Hydrogen-Peroxide:Hydrogen-Peroxide Oxidoreductase Ec:1.11.1.6, encoded by (A1WM_RS20230 or A1WM_RS09025) or (A1WM_RS09025 or A1WM_RS20230).